CoA synthesis in Pseudomonas putida S12
Subsystem of AGORA2 Pseudomonas putida S12, a genome-scale metabolic model of Pseudomonas putida S12, version 2.01. It holds 12 reactions and 12 genes.
Reactions are grouped by the subsystem they have in other AGORA2 strains.

1. 3-methyl-2-oxobutanoate hydroxymethyltransferase, EC 2.1.2.11
   3-methyl-2-oxobutanoate + H2O + 5,10-Methylenetetrahydrofolate -> 2-Dehydropantoate + 5,6,7,8-Tetrahydrofolate  (cytoplasm)
   Genes: 1215087.3.1702.peg
   MetaNetX MNXR3626

2. 2-dehydropantoate 2-reductase, EC 1.1.1.169
   2-Dehydropantoate + H+ + NADPH -> NADP+ + (R)-Pantoate  (cytoplasm)
   Genes: 1215087.3.1707.peg or 1215087.3.4206.peg or 1215087.3.4483.peg

3. pantothenate synthase, EC 6.3.2.1
   beta-alanine + ATP + (R)-Pantoate -> AMP + H+ + (R)-Pantothenate + Diphosphate  (cytoplasm)
   Genes: 1215087.3.1703.peg
   MetaNetX MNXR4088

4. Pantothenate Kinase, EC 2.7.1.33
   ATP + (R)-Pantothenate -> D-4-Phosphopantothenate + ADP + H+  (cytoplasm)
   Genes: 1215087.3.5552_9.peg
   Rhea 16376; KEGG R03018; MetaNetX MNXR103050

5. Phosphopantothenate-Cysteine Ligase, EC 6.3.2.-, 6.3.2.5
   D-4-Phosphopantothenate + ATP + L-cysteine -> N-((R)-4-Phosphopantothenoyl)-L-cysteine + AMP + H+ + Diphosphate  (cytoplasm)
   Genes: RPPX_RS10065
   Rhea 25159; KEGG R04230; MetaNetX MNXR103120

6. Phosphopantothenoylcysteine Decarboxylase, EC 4.1.1.36
   N-((R)-4-Phosphopantothenoyl)-L-cysteine + H+ -> CO2 + Pantetheine 4-phosphate  (cytoplasm)
   Genes: 1215087.3.929.peg
   Rhea 16796; KEGG R03269; MetaNetX MNXR103098

7. Phosphopantetheine Adenylyltransferase (Ec 2.7.7.3)
   ATP + H+ + Pantetheine 4-phosphate -> Dephospho-CoA + Diphosphate  (cytoplasm)
   Genes: 1215087.3.150_15.peg
   MetaNetX MNXR4514

8. Dephospho Coenzyme A Kinase, EC 2.7.1.24
   ATP + Dephospho-CoA -> ADP + CoA + H+  (cytoplasm)
   Genes: 1215087.3.2953_12.peg
   Rhea 18248; KEGG R00130; MetaNetX MNXR97762

9. ATP:Pantothenate 4-Phosphotransferase, EC 2.7.1.33
   ATP + pantetheine <-> ADP + H+ + Pantetheine 4-phosphate  (cytoplasm)
   Genes: 1215087.3.5552_9.peg
   MetaNetX MNXR5843

10. (R)-4-Phosphopantothenate:L-Cysteine Ligase Ec:6.3.2.5
   D-4-Phosphopantothenate + CTP + L-cysteine -> N-((R)-4-Phosphopantothenoyl)-L-cysteine + CMP + H+ + Diphosphate  (cytoplasm)
   Genes: 1215087.3.929.peg
   MetaNetX MNXR4400

11. acyl-carrier protein synthase, EC 2.7.8.7
   apoprotein + CoA -> acyl carrier protein + H+ + adenosine 3,5-bismonophosphate(4-)  (cytoplasm)
   Genes: RPPX_RS03250
   MetaNetX MNXR81542

12. [acyl-carrier-protein] phosphodiesterase, EC 3.1.4.14
   acyl carrier protein + H2O -> apoprotein + H+ + Pantetheine 4-phosphate  (cytoplasm)
   Genes: RPPX_RS04505
   MetaNetX MNXR81549

Genes: RPPX_RS03250, RPPX_RS04505, 1215087.3.2953_12.peg, 1215087.3.1707.peg, 1215087.3.4206.peg, 1215087.3.4483.peg, 1215087.3.1702.peg, 1215087.3.1703.peg, 1215087.3.5552_9.peg, 1215087.3.929.peg, RPPX_RS10065, 1215087.3.150_15.peg